One subsystem of EMBL GEMs Alistipes shahii WAL 8301, a genome-scale metabolic model of Alistipes shahii WAL 8301: 66 reactions and 29 genes.
The model file names no subsystems; reactions are grouped by the subsystem or pathway that their identifiers have in BiGG, VMH, KEGG or MetaCyc, so a group may be only a fragment of its pathway.

1. 2 Phosphoglycolate transport inout via proton symport
   H+ [extracellular space] + 2-Phosphoglycolate [extracellular space] <=> 2-Phosphoglycolate [cytosol] + H+ [cytosol]

2. L arabinitol transport via passive diffusion
   L Arabinitol [extracellular space] <=> L Arabinitol [cytosol]

3. 4 aminobenzoate extracellular to cytosol
   4-Aminobenzoate [extracellular space] <=> 4-Aminobenzoate [cytosol]

4. Acetoin transport via ABC system
   ATP [cytosol] + H2O [cytosol] + R Acetoin [extracellular space] => ADP [cytosol] + H+ [cytosol] + Phosphate [cytosol] + R Acetoin [cytosol]

5. Adenosine transport in via proton symport
   Adenosine [extracellular space] + H+ [extracellular space] => Adenosine [cytosol] + H+ [cytosol]
   Genes: NQ492_RS11280

6. L-arabinose transport via proton symport
   L-Arabinose [extracellular space] + H+ [extracellular space] <=> L-Arabinose [cytosol] + H+ [cytosol]
   Genes: NQ492_RS12710

7. Butanesulfonate transport via ABC system
   ATP [cytosol] + H2O [cytosol] + Butanesulfonate [extracellular space] => ADP [cytosol] + H+ [cytosol] + Phosphate [cytosol] + Butanesulfonate [cytosol]

8. Calcium efflux  via ABC system, EC 3.6.3, 3.6.3.8
   ATP [cytosol] + Calcium [cytosol] + H2O [cytosol] => ADP [cytosol] + H+ [cytosol] + Phosphate [cytosol] + Calcium [extracellular space]
   Genes: NQ492_RS04810

9. Choline sulfate transport in via ABC system
   ATP [cytosol] + H2O [cytosol] + Choline sulfate [extracellular space] => ADP [cytosol] + H+ [cytosol] + Phosphate [cytosol] + Choline sulfate [cytosol]

10. Cobalt (Co+2) transport via diffusion (extracellular to cytoplasm)
   Co2+ [cytosol] <=> Co2+ [extracellular space]

11. Copper export via ATPase, EC 3.6.3.4
   ATP [cytosol] + Cu2+ [cytosol] + H2O [cytosol] => ADP [cytosol] + H+ [cytosol] + Phosphate [cytosol] + Cu2+ [extracellular space]
   Genes: NQ492_RS08870

12. Cys Gly transport in via symport
   Cys-Gly [extracellular space] + H+ [extracellular space] => Cys-Gly [cytosol] + H+ [cytosol]

13. L cystine transport via ABC system
   ATP [cytosol] + H2O [cytosol] + L-Cystathionine [extracellular space] => ADP [cytosol] + L-Cystathionine [cytosol] + H+ [cytosol] + Phosphate [cytosol]

14. Cytidine transport in via proton symport
   Cytidine [extracellular space] + H+ [extracellular space] => Cytidine [cytosol] + H+ [cytosol]
   Genes: NQ492_RS11280

15. Diacetyl transport out via proton antiport
   H+ [extracellular space] + Diacetyl [cytosol] => H+ [cytosol] + Diacetyl [extracellular space]

16. D-alanine transport via proton symport
   D-Alanine [extracellular space] + H+ [extracellular space] <=> D-Alanine [cytosol] + H+ [cytosol]
   Genes: NQ492_RS08875

17. Dodecanoate transport via proton symport
   Dodecanoate (n-C12:0) [periplasm] + H+ [periplasm] => Dodecanoate (n-C12:0) [cytosol] + H+ [cytosol]

18. Dextrin transport in via proton symport
   H+ [extracellular space] + Dextrin [extracellular space] => H+ [cytosol] + Dextrin [cytosol]

19. D-serine transport via proton symport
   H+ [extracellular space] + D-Serine [extracellular space] <=> H+ [cytosol] + D-Serine [cytosol]

20. Iron (II) transport via ABC system
   ATP [cytosol] + H2O [cytosol] + Fe2+ [extracellular space] => ADP [cytosol] + Fe2+ [cytosol] + H+ [cytosol] + Phosphate [cytosol]
   Genes: feoB or era

21. Ferric iron uptake, plasma membrane
   Fe3+ [extracellular space] => Fe3+ [cytosol]

22. Folate transport via proton simport
   H+ [extracellular space] + Folate [extracellular space] <=> H+ [cytosol] + Folate [cytosol]

23. Formate transport in via proton symport
   Formate [extracellular space] + H+ [extracellular space] => Formate [cytosol] + H+ [cytosol]
   Genes: NQ492_RS00075

24. D galactose transport in via proton symport
   D-Galactose [extracellular space] + H+ [extracellular space] => D-Galactose [cytosol] + H+ [cytosol]
   Genes: NQ492_RS12710 or NQ492_RS06920

25. Galactitol transport via PEP:Pyr PTS
   Phosphoenolpyruvate [cytosol] + Galactitol [extracellular space] => Galactitol 1-phosphate [cytosol] + Pyruvate [cytosol]

26. D-galacturonate transport via proton symport, reversible
   D-Galacturonate [extracellular space] + H+ [extracellular space] <=> D-Galacturonate [cytosol] + H+ [cytosol]
   Genes: NQ492_RS13795

27. D-gluconate transport via proton symport, reversible
   D-Gluconate [extracellular space] + H+ [extracellular space] <=> D-Gluconate [cytosol] + H+ [cytosol]

28. D-glucuronate transport via proton symport, reversible
   D-Glucuronate [extracellular space] + H+ [extracellular space] <=> D-Glucuronate [cytosol] + H+ [cytosol]
   Genes: NQ492_RS13795

29. Glucan transport via ATP transporter
   ATP [cytosol] + H2O [cytosol] + Beta-1,3/1,4-glucan (Barley, n=6, Glc beta1->3,4 Glc) [extracellular space] => ADP [cytosol] + H+ [cytosol] + Phosphate [cytosol] + Beta-1,3/1,4-glucan (Barley, n=6, Glc beta1->3,4 Glc) [cytosol]

30. Glucan transport via ATP transporter
   ATP [cytosol] + H2O [cytosol] + Beta-1,3/1,4-glucan (Barley, n=4, Glc beta1->3,4 Glc) [extracellular space] => ADP [cytosol] + H+ [cytosol] + Phosphate [cytosol] + Beta-1,3/1,4-glucan (Barley, n=4, Glc beta1->3,4 Glc) [cytosol]

31. Glycerol 3 phosphate transport in via proton symport
   Glycerol 3-phosphate [extracellular space] + H+ [extracellular space] => Glycerol 3-phosphate [cytosol] + H+ [cytosol]
   Genes: NQ492_RS02335

32. Glycerol-3-phosphate : phosphate antiporter
   Phosphate [cytosol] + Glycerol 3-phosphate [extracellular space] => Glycerol 3-phosphate [cytosol] + Phosphate [extracellular space]
   Genes: NQ492_RS02335

33. Glycogen transport in
   Glycogen [extracellular space] => Glycogen [cytosol]

34. Glycerol transport via uniport (facilitated diffusion)
   Glycerol [extracellular space] => Glycerol [cytosol]
   Genes: NQ492_RS15390

35. Hexadecanoate transport via proton symport
   H+ [periplasm] + Hexadecanoate (n-C16:0) [periplasm] => H+ [cytosol] + Hexadecanoate (n-C16:0) [cytosol]
   Genes: NQ492_RS11580 or NQ492_RS14975

36. Inosine transport in via proton symport
   H+ [extracellular space] + Inosine [extracellular space] => H+ [cytosol] + Inosine [cytosol]
   Genes: NQ492_RS11280

37. Inositol transport in via proton symport
   H+ [extracellular space] + Myo-Inositol [extracellular space] <=> H+ [cytosol] + Myo-Inositol [cytosol]

38. Potassium ABC transporter, EC 3.6.3.12
   ATP [cytosol] + H2O [cytosol] + Potassium [extracellular space] => ADP [cytosol] + H+ [cytosol] + Potassium [cytosol] + Phosphate [cytosol]
   Genes: kdpA and kdpB and kdpC

39. Laminoribiose transport via ABC-transporter
   ATP [cytosol] + H2O [cytosol] + Laminaribiose [extracellular space] => ADP [cytosol] + H+ [cytosol] + Phosphate [cytosol] + Laminaribiose [cytosol]

40. Malate HNa lactate antiporter
   L-Lactate [cytosol] + Sodium [cytosol] + 2 H+ [extracellular space] + L-Malate [extracellular space] => 2 H+ [cytosol] + L-Malate [cytosol] + L-Lactate [extracellular space] + Sodium [extracellular space]
   Genes: NQ492_RS11540

41. MAN1P transport inout via proton symport
   H+ [extracellular space] + D-Mannose 1-phosphate [extracellular space] <=> H+ [cytosol] + D-Mannose 1-phosphate [cytosol]

42. Mannotetraose transport via ABC transporter
   ATP [cytosol] + H2O [cytosol] + Mannotetraose [extracellular space] => ADP [cytosol] + H+ [cytosol] + Phosphate [cytosol] + Mannotetraose [cytosol]

43. Magnesium transport in/out via permease (no H+)
   Magnesium [extracellular space] => Magnesium [cytosol]

44. Manganese transport via ABC system, EC 3.6.3.35
   ATP [cytosol] + H2O [cytosol] + Mn2+ [extracellular space] => ADP [cytosol] + H+ [cytosol] + Mn2+ [cytosol] + Phosphate [cytosol]
   Genes: NQ492_RS09025 and NQ492_RS15905 and NQ492_RS09030

45. O-antigen unit (O5) translocase
   H+ [periplasm] + Undecaprenyl diphosphate galactose-rhamnose-mannose-abequose-acetyl [cytosol] => H+ [cytosol] + Undecaprenyl diphosphate galactose-rhamnose-mannose-abequose-acetyl [periplasm]

46. O-antigen unit (O5) translocase
   Undecaprenyl diphosphate galactose-rhamnose-mannose-abequose-acetyl [periplasm] => Undecaprenyl diphosphate galactose-rhamnose-mannose-abequose-acetyl [extracellular space]

47. Octadecanoate transport via proton symport
   H+ [periplasm] + Octadecanoate (n-C18:0) [periplasm] => H+ [cytosol] + Octadecanoate (n-C18:0) [cytosol]

48. Octadecenoate transport via proton symport
   H+ [periplasm] + Octadecenoate (n-C18:1) [periplasm] => H+ [cytosol] + Octadecenoate (n-C18:1) [cytosol]

49. Pdima translocase
   Phthiocerol dimycocerosate A (Mtb) [cytosol] => Phthiocerol dimycocerosate A (Mtb) [extracellular space]

50. Phosphate transport in/out via three Na+ symporter
   3 Sodium [extracellular space] + Phosphate [extracellular space] => 3 Sodium [cytosol] + Phosphate [cytosol]

51. Raffinose transport in via proton symport
   H+ [extracellular space] + Raffinose [extracellular space] => H+ [cytosol] + Raffinose [cytosol]

52. Ferredoxin:NAD oxidoreductase ( 2 protons traslocation)
   3 H+ [cytosol] + NAD+ [cytosol] + Ferredoxin (reduced form 4:2) [cytosol] => NADH [cytosol] + 2 H+ [extracellular space] + Ferredoxin (oxidized form 4:2) [cytosol]
   Genes: NQ492_RS12275 and WP_015546720.1 and NQ492_RS12285 and NQ492_RS12295 and rsxA and WP_044054751.1

53. Thiamine transport via ABC system
   ATP [cytosol] + H2O [cytosol] + Thiamin [extracellular space] => ADP [cytosol] + H+ [cytosol] + Phosphate [cytosol] + Thiamin [cytosol]

54. Thymidine transport in via proton symport
   H+ [extracellular space] + Thymidine [extracellular space] => H+ [cytosol] + Thymidine [cytosol]
   Genes: NQ492_RS11280

55. Thymine transport inout via proton symport
   H+ [extracellular space] + Thymine [extracellular space] <=> H+ [cytosol] + Thymine [cytosol]

56. Trehalose  transport via ABC system
   ATP [cytosol] + H2O [cytosol] + Trehalose [extracellular space] => ADP [cytosol] + H+ [cytosol] + Phosphate [cytosol] + Trehalose [cytosol]

57. Trehalose transport via PEP:Pyr PTS, EC 2.7.1.69
   Phosphoenolpyruvate [cytosol] + Trehalose [extracellular space] => Pyruvate [cytosol] + Alpha,alpha'-Trehalose 6-phosphate [cytosol]

58. L tryptophan reversible transport via proton symport
   H+ [extracellular space] + L-Tryptophan [extracellular space] <=> H+ [cytosol] + L-Tryptophan [cytosol]

59. Tetradecanoate transport via proton symport
   H+ [periplasm] + Tetradecanoate (n-C14:0) [periplasm] => H+ [cytosol] + Tetradecanoate (n-C14:0) [cytosol]

60. Xanthine transport in via proton symport
   H+ [extracellular space] + Xanthine [extracellular space] => H+ [cytosol] + Xanthine [cytosol]

61. Xylotriose ABC transport
   ATP [cytosol] + H2O [cytosol] + Xylotriose [extracellular space] => ADP [cytosol] + H+ [cytosol] + Phosphate [cytosol] + Xylotriose [cytosol]

62. Oligo-xylan ABC transport
   ATP [cytosol] + H2O [cytosol] + Xylan (4 backbone units, 1 glcur side chain) [extracellular space] => ADP [cytosol] + H+ [cytosol] + Phosphate [cytosol] + Xylan (4 backbone units, 1 glcur side chain) [cytosol]

63. Xylobiose ABC transport
   ATP [cytosol] + H2O [cytosol] + Xylobiose [extracellular space] => ADP [cytosol] + H+ [cytosol] + Phosphate [cytosol] + Xylobiose [cytosol]

64. D-xylose transport in via proton symport
   H+ [extracellular space] + D-Xylose [extracellular space] => H+ [cytosol] + D-Xylose [cytosol]
   Genes: NQ492_RS12710 or WP_083810184.1

65. Zinc transport out via antiport
   Zinc [cytosol] + H+ [extracellular space] + Potassium [extracellular space] => H+ [cytosol] + Potassium [cytosol] + Zinc [extracellular space]
   Genes: NQ492_RS08070

66. Zinc transport via ABC system, EC 3.6.3.5
   ATP [cytosol] + H2O [cytosol] + Zinc [extracellular space] => ADP [cytosol] + H+ [cytosol] + Phosphate [cytosol] + Zinc [cytosol]
   Genes: NQ492_RS09025 and NQ492_RS15905 and NQ492_RS09030

Genes: NQ492_RS11280, NQ492_RS12710, NQ492_RS04810, NQ492_RS08870, NQ492_RS08875, feoB, era, NQ492_RS00075, NQ492_RS06920, NQ492_RS13795, NQ492_RS02335, NQ492_RS15390, NQ492_RS11580, NQ492_RS14975, kdpA, kdpB, kdpC, NQ492_RS11540, NQ492_RS09025, NQ492_RS15905, NQ492_RS09030, NQ492_RS12275, WP_015546720.1, NQ492_RS12285, NQ492_RS12295, rsxA, WP_044054751.1, WP_083810184.1, NQ492_RS08070

Subsystem: Transport